A KEGG organism pathway
Organism: Erythrobacter sp. 3-20A1M (Prokaryotes > Bacteria > Alphaproteobacteria > Erythrobacter)
Derived from the reference map by orthology, which does not show that the pathway is active here.
Only part of this genome's gene assignments is listed here.

## Interactions and regulation (reference wiring, genes placed by orthology)
* Key: -> activation, -| inhibition, => induced expression, =| repressed expression, --- binding, -+- dissociation, ..> indirect effect, -/- lost interaction, ... state change.
* Orthophosphate is linked to F7D01_14140 [phoR] (relation type not given)
* L-Noradrenaline/L-Adrenaline -> F7D01_07770 [qseC]
* F7D01_07770 [qseC] -> F7D01_07775 [qseB] (phosphorylation)
* Potassium cation -> F7D01_14445 [kdpD]
* Nitrogen is linked to F7D01_14595 [glnL] and F7D01_14605 [ntrY] (relation type not given)
* L-Noradrenaline/L-Adrenaline is linked to F7D01_07770 [qseC] (relation type not given)
* F7D01_01675 [cheA] -> cheB/F7D01_01705 [cheB]/F7D01_11910 [cheB] (phosphorylation)
* F7D01_01115 [cckA] -> F7D01_03490 [chpT] (phosphorylation)

## Genes
* ccoP (F7D01_11960): cytochrome c oxidase cbb3-type subunit III [K00406]
* petA (F7D01_06990): (GenBank) ubiquinol-cytochrome c reductase iron-sulfur subunit [K00411; EC 7.1.1.8]
* F7D01_08455: cytochrome ubiquinol oxidase subunit I [K00425; EC 7.1.1.7]
* cydB (F7D01_08460): (GenBank) cytochrome d ubiquinol oxidase subunit II [K00426; EC 7.1.1.7]
* F7D01_01680: protein-glutamate O-methyltransferase CheR [K00575; EC 2.1.1.80]
* F7D01_11905: protein-glutamate O-methyltransferase CheR [K00575; EC 2.1.1.80]
* F7D01_02465: acetyl-CoA C-acyltransferase [K00626; EC 2.3.1.9]
* F7D01_14195: acetyl-CoA C-acyltransferase [K00626; EC 2.3.1.9]
* F7D01_05245: [protein-PII] uridylyltransferase [K00990; EC 2.7.7.59]
* F7D01_05745: alkaline phosphatase [K01077; EC 3.1.3.1]
* F7D01_00025: alkaline phosphatase [K01113; EC 3.1.3.1]
* kdpA (F7D01_14455): potassium-transporting ATPase potassium-binding subunit [K01546]
* kdpB (F7D01_14460): (GenBank) potassium-transporting ATPase subunit KdpB [K01547; EC 7.2.2.6]
* kdpC (F7D01_14450): potassium-transporting ATPase KdpC subunit [K01548]
* F7D01_10945: CoA ester lyase [K01644; EC 4.1.3.34]
* F7D01_13520: UDP-N-acetylglucosamine 2-epimerase (non-hydrolyzing) [K01791; EC 5.1.3.14]
* glnA (F7D01_03080): (GenBank) type I glutamate--ammonia ligase [K01915; EC 6.3.1.2]
* F7D01_06400: heme A synthase [K02259; EC 1.17.99.9]
* cpaB (F7D01_03220): pilus assembly protein CpaB [K02279]
* F7D01_03225: secretion system protein [K02280]
* F7D01_03995: CpaF family protein [K02283; EC 7.4.2.8]
* dnaA (F7D01_09915): chromosomal replication initiator protein [K02313]
* flgM (F7D01_10230): negative regulator of flagellin synthesis FlgM [K02398]
* rpoN (F7D01_08885): RNA polymerase sigma-54 factor [K03092]
* F7D01_01675: chemotaxis protein CheA [K03407; EC 2.7.13.3]
* cheB (F7D01_01685): (GenBank) chemotaxis-specific protein-glutamate methyltransferase CheB [K03412; EC 3.1.1.61, 3.5.1.44]
* F7D01_01705: response regulator [K03412; EC 3.1.1.61, 3.5.1.44]
* F7D01_11910: chemotaxis protein CheB [K03412; EC 3.1.1.61, 3.5.1.44]
* F7D01_09865: Do family serine endopeptidase [K04771; EC 3.4.21.107]
* F7D01_14140: two-component sensor histidine kinase [K07636; EC 2.7.13.3]
* F7D01_07770: two-component sensor histidine kinase [K07645; EC 2.7.13.3]
* F7D01_14445: DUF4118 domain-containing protein [K07646; EC 2.7.13.3]
* F7D01_07775: response regulator [K07666]
* F7D01_14595: PAS domain-containing protein [K07708; EC 2.7.13.3]
* F7D01_07950: hypothetical protein [K07810]
* F7D01_12780: hypothetical protein [K07810]
* F7D01_08420: c-type cytochrome [K08738]
* dctA (F7D01_08820): C4-dicarboxylate transporter DctA [K11103]
* F7D01_04825: TolC family protein [K12340]
* F7D01_01115: response regulator [K13587; EC 2.7.13.3]
* F7D01_03490: histidine phosphotransferase [K13588]
* F7D01_14605: HAMP domain-containing protein [K13598; EC 2.7.13.3]
* F7D01_04190: HAMP domain-containing protein [K14980; EC 2.7.13.3]

Name of this pathway: Two-component system - Erythrobacter sp. 3-20A1M
KEGG pathway eryz02020
Class: Environmental Information Processing > Signal transduction
